One subsystem of bin_35_metaspades (gzampieri/coco_paper), a genome-scale metabolic model of an organism or community that the file does not name: 10 reactions and 5 genes.
The model file names no subsystems; reactions are grouped by the subsystem or pathway that their identifiers have in BiGG, VMH, KEGG or MetaCyc, so a group may be only a fragment of its pathway.

1. N-Acetylneuraminate pyruvate-lyase, EC 2.5.1.56
   N-Acetyl-D-mannosamine + H2O + Phosphoenolpyruvate => N-Acetylneuraminate + Phosphate  (cytosol)
   Genes: bin_35_metaspades__1_408

2. Murein D,D-carboxypeptidase (murein5p3p) (periplasm), EC 3.4.16.4
   H2O + Two linked disacharide pentapeptide and tripeptide murein units (uncrosslinked, middle of chain) => D-Alanine + Two linked disacharide tetrapeptide and tripeptide murein units (uncrosslinked, middle of chain)  (periplasm)

3. Murein polymerizing transglycosylase
   2 Undecaprenyl-diphospho-N-acetylmuramoyl-(N-acetylglucosamine)-L-ala-D-glu-meso-2,6-diaminopimeloyl-D-ala-D-ala [cytosol] => 2 H+ [cytosol] + 2 Undecaprenyl diphosphate [cytosol] + Two linked disacharide pentapeptide murein units (uncrosslinked, middle of chain) [periplasm]
   Genes: bin_35_metaspades__1_299 or bin_35_metaspades__1_565 or bin_35_metaspades__1_749

4. Murein crosslinking transpeptidase 1A:(A2pm->D-ala) (periplasm)
   Two linked disacharide pentapeptide murein units (uncrosslinked, middle of chain) => D-Alanine + Two disacharide linked murein units, pentapeptide crosslinked tetrapeptide (A2pm->D-ala) (middle of chain)  (periplasm)
   Genes: bin_35_metaspades__1_329

5. Murein D,D-carboxypeptidase (murein5px4p) (periplasm), EC 3.4.16.4
   H2O + Two disacharide linked murein units, pentapeptide crosslinked tetrapeptide (A2pm->D-ala) (middle of chain) => D-Alanine + Two disacharide linked murein units, tetrapeptide corsslinked tetrapeptide (A2pm->D-ala) (middle of chain)  (periplasm)

6. Murein crosslinking transpeptidase 1B:(A2pm->A2pm) (periplasm)
   Two linked disacharide pentapeptide murein units (uncrosslinked, middle of chain) => D-Alanyl-D-alanine + Two disacharide linked murein units, pentapeptide corsslinked tripeptide (A2pm->A2pm) (middle of chain)  (periplasm)
   Genes: bin_35_metaspades__1_329

7. Murein L,D-carboxypeptidase (murein5px3p) (periplasm), EC 3.4.17.13
   H2O + Two disacharide linked murein units, pentapeptide corsslinked tripeptide (A2pm->A2pm) (middle of chain) => D-Alanyl-D-alanine + Two disacharide linked murein units, tripeptide crosslinked tripeptide (A2pm->A2pm) (middle of chain)  (periplasm)

8. Murein polymerizing transglycosylase 2 (three linked units)
   Undecaprenyl-diphospho-N-acetylmuramoyl-(N-acetylglucosamine)-L-ala-D-glu-meso-2,6-diaminopimeloyl-D-ala-D-ala [cytosol] + Two linked disacharide pentapeptide murein units (uncrosslinked, middle of chain) [periplasm] => H+ [cytosol] + Undecaprenyl diphosphate [cytosol] + Three linked disacharide pentapeptide murein units (uncrosslinked, middle of chain) [periplasm]
   Genes: bin_35_metaspades__1_299

9. Murein crosslinking transpeptidase 1A:(A2pm->D-ala) (periplasm)
   Three linked disacharide pentapeptide murein units (uncrosslinked, middle of chain) => 2 D-Alanine + Three disacharide linked murein units (pentapeptide crosslinked tetrapeptide (A2pm->D-ala) tetrapeptide corsslinked tetrapeptide (A2pm->D-ala)) (middle of chain)  (periplasm)
   Genes: bin_35_metaspades__1_329

10. Murein D,D-carboxypeptidase (murein5px4px4p) (periplasm), EC 3.4.16.4
   H2O + Three disacharide linked murein units (pentapeptide crosslinked tetrapeptide (A2pm->D-ala) tetrapeptide corsslinked tetrapeptide (A2pm->D-ala)) (middle of chain) => D-Alanine + Three disacharide linked murein units (tetrapeptide crosslinked tetrapeptide (A2pm->D-ala) & tetrapeptide corsslinked tetrapeptide (A2pm->D-ala)) (middle of chain)  (periplasm)

Genes: bin_35_metaspades__1_408, bin_35_metaspades__1_329, bin_35_metaspades__1_299, bin_35_metaspades__1_565, bin_35_metaspades__1_749

Subsystem: Murein Biosynthesis